AGORA2 Escherichia coli O104 H4 str TY 2482: Fructose and mannose metabolism
Organism: Escherichia coli O104 H4 str TY 2482
18 reactions and 16 genes.

reaction | equation | compartment | EC | gene rule | PMID
D-Fructose 1-Phosphate D-Glyceraldehyde-3-Phosphate-Lyase | D-Fructose 1-phosphate ⇌ Dihydroxyacetone phosphate + D-Glyceraldehyde | cytosol | 4.1.2.13 | ECTY_RS0104040 | -
L-fuculose 1-phosphate aldolase | L-Fuculose 1-phosphate ⇌ Dihydroxyacetone phosphate + (S)-lactaldehyde | cytosol | 4.1.2.17 | ECTY_RS0103370 | -
Rhamnulose-1-phosphate aldolase | L-Rhamnulose 1-phosphate ⇌ Dihydroxyacetone phosphate + (S)-lactaldehyde | cytosol | 4.1.2.19 | ECTY_RS0110855 | -
L-fucose isomerase | L-fucose ⇌ L-fuculose | cytosol | 5.3.1.25 | ECTY_RS0103380 | -
L-fuculokinase | ATP + L-fuculose → ADP + L-Fuculose 1-phosphate + H+ | cytosol | 2.7.1.51 | ECTY_RS0103385 | -
Hexokinase (D-Mannose:ATP) | ATP + D-Mannose → ADP + H+ + D-Mannose 6-phosphate | cytosol | 2.7.1.1, 2.7.1.7 | - | -
Mannose-6-Phosphate Isomerase | D-Mannose 6-phosphate ⇌ D-Fructose 6-phosphate | cytosol | 5.3.1.8 | ECTY_RS0118150 or ECTY_RS0123625 | -
mannitol-1-phosphate 5-dehydrogenase | D-Mannitol 1-phosphate + NAD+ ⇌ D-Fructose 6-phosphate + H+ + NADH | cytosol | 1.1.1.17 | ECTY_RS0109745 | -
sorbitol-6-phosphate dehydrogenase | NAD+ + D-Sorbitol 6-phosphate ⇌ D-Fructose 6-phosphate + H+ + NADH | cytosol | 1.1.1.140 | ECTY_RS0102845 | -
Phosphomannomutase | D-Mannose 1-phosphate ⇌ D-Mannose 6-phosphate | cytosol | 5.4.2.8 | ECTY_RS0123635 | -
Mannose-1-Phosphate Guanylyltransferase (GDP) | GDP + H+ + D-Mannose 1-phosphate → GDP-alpha-D-mannose(2-) + phosphate | cytosol | 2.7.7.22 | ECTY_RS0123625 | -
GDP-D-Mannose Dehydratase | GDP-alpha-D-mannose(2-) → GDP-4-dehydro-6-deoxy-alpha-D-mannose(2-) + H2O | cytosol | 4.2.1.47 | ECTY_RS0123605 | -
GDP-L-Fucose Synthase | GDP-4-dehydro-6-deoxy-alpha-D-mannose(2-) + H+ + NADPH → GDP-L-fucose(2-) + NADP+ | cytosol | 1.1.1.271 | ECTY_RS0123610 | -
Alpha-galactosidase (EC 3.2.1.22) | H2O + mannotriose (beta-1,4) ⇌ D-Galactose + Melibiose | cytosol | 3.2.1.22 | ECTY_RS0116850 | -
L-rhamnose isomerase | L-Rhamnose ⇌ L-Rhamnulose | cytosol | 5.3.1.14 | ECTY_RS0110860 | -
rhamnulokinase | ATP + L-Rhamnulose → ADP + H+ + L-Rhamnulose 1-phosphate | cytosol | 2.7.1.5 | ECTY_RS0110865 | -
xylose isomerase | D-glucose ⇌ D-Fructose | cytosol | 5.3.1.5 | ECTY_RS0115750 | -
Hexokinase (D-Fructose:ATP) | ATP + D-Fructose → ADP + D-Fructose 6-phosphate + H+ | cytosol | 2.7.1.1, 2.7.1.4 | - | -